AGORA2 Helicobacter pylori NQ4228: Propanoate metabolism
Organism: Helicobacter pylori NQ4228
6 reactions and 8 genes.
Reactions are grouped by the subsystem they have in other AGORA2 strains.

1. Acetate Coenzyme A Ligase (ADP-Forming), EC 6.2.1.13
   ATP + Coenzyme A + Propionate -> ADP + hydrogenphosphate + Propanoyl-CoA  (cytoplasm)
   Genes: unknown gene and (WP_001175422.1 or DV45_RS06415)

2. S 2 Methyl 3 oxopropanoyl CoA pyruvate carboxyltransferase
   (S)-methylmalonyl-CoA(5-) + Pyruvate <-> Oxaloacetate + Propanoyl-CoA  (cytoplasm)
   Genes: DV45_RS06215 or WP_001124565.1

3. Malonyl CoA pyruvate carboxytransferase
   Malonyl-CoA + Pyruvate <-> Acetyl-CoA + Oxaloacetate  (cytoplasm)
   Genes: DV45_RS06215 or WP_001124565.1

4. ATP:branched-chain-fatty-acid 1-phosphotransferase
   ATP + proton + Isobutyrate, 2-Methylpropanoate <-> 2-Methylpropanoyl phosphate + ADP  (cytoplasm)
   Genes: WP_000909677.1

5. (S)-Methylmalonyl-CoA hydrolase
   Water + (S)-methylmalonyl-CoA(5-) <-> Methylmalonate + Coenzyme A + proton  (cytoplasm)
   Genes: DV45_RS08670

6. 3-Oxopropanoate:NADP+ oxidoreductase (decarboxylating, CoA-acetylating)
   Coenzyme A + 3-oxopropanoate + Nicotinamide adenine dinucleotide phosphate <-> proton + Malonyl-CoA + Nicotinamide adenine dinucleotide phosphate - reduced  (cytoplasm)
   Genes: DV45_RS09060 or WP_000860931.1

Genes: WP_001175422.1, DV45_RS06415, WP_000909677.1, DV45_RS06215, WP_001124565.1, DV45_RS08670, DV45_RS09060, WP_000860931.1